Th17_SpecificModel_matlab (HelikarLab/COMO): Propanoate metabolism
Organism: Homo sapiens
16 reactions and 50 genes.

1. 2 HydroxybutyrateNAD oxidoreductase, EC 1.1.1.27
   2-Hydroxybutyrate + NAD+ ⇌ 2-Oxobutanoate + H+ + NADH  (cytoplasm)
   Genes: LDHAL6B or LDHC or UEVLD or ((LDHB) and (LDHA)) or LDHA or LDHAL6A or LDHB

2. Formation of 2-Methyl-3-Hydroxy-Valerate
   2-Methyl-3-Oxo-Valerate + H+ + NADH ⇌ 2-Methyl-3-Hydroxy-Valerate + NAD+  (cytoplasm)
   Note: In propionic acidemia, due to block in propionyl-CoA carboxylase reaction, during non-ketotic periods, when propionyl-CoA accumulation still occurs, two molecules of this substrate may condense via the action of a beta-ketothiolase to form 2-methyl-3-oxovaleryl-CoA, resulting ultimately in the excretion of 2-methyl-3-hydroxy-valeric acid and 2-methyl-3-oxovaleric acids in the urine.

3. Acetoacetyl-CoA:acetate CoA-transferase, EC 6.2.1.16
   Acetoacetate + ATP + CoA → Acetoacetyl Coenzyme A + AMP + Diphosphate  (cytoplasm)
   Genes: AACS
   Note: also EC 2.8.3.8 NCD

4. Acetate-CoA ligase (ADP-forming), EC 6.2.1.13
   ATP + CoA + Propionate → ADP + Orthophosphate + Propanoyl Coenzyme A  (cytoplasm)
   Genes: ACSS2
   Note: JLR- also acts on propanoate

5. 2-methylcitrate synthase, EC 2.3.3.5
   H2O + Oxaloacetate + Propanoyl Coenzyme A → 2-Methylcitrate + CoA + H+  (cytoplasm)
   Note: NCD new EC is 2.3.3.5 - NCD

6. Acetate-CoA ligase (AMP-forming), EC 6.2.1.17
   ATP + CoA + Propionate → AMP + Propanoyl Coenzyme A + Diphosphate  (mitochondrion)
   Genes: ACSS1 or ACSS3
   Note: TDV-mitochondrial version JLR- also acts on propanoate AMF- made reaction to create AMP not ADP and changed EC

7. Formation of 2-Methyl-3-Oxo-Valeryl Coa, EC 2.3.1.9
   2 Propanoyl Coenzyme A ⇌ 2-Methyl-3-Oxo-Valeryl Coenzyme A + CoA  (mitochondrion)
   Genes: ACAT1
   Note: In propionic acidemia, due to block in propionyl-CoA carboxylase reaction, during non-ketotic periods, when propionyl-CoA accumulation still occurs, two molecules of this substrate may condense via the action of a beta-ketothiolase to form 2-methyl-3-oxovaleryl-CoA, resulting ultimately in the excretion of 2-methyl-3-hydroxy-valeric acid and 2-methyl-3-oxovaleric acids in the urine.

8. Formation of 2-Methyl-3-Oxo-Valerate
   2-Methyl-3-Oxo-Valeryl Coenzyme A + H2O → 2-Methyl-3-Oxo-Valerate + CoA + H+  (mitochondrion)
   Note: In propionic acidemia, due to block in propionyl-CoA carboxylase reaction, during non-ketotic periods, when propionyl-CoA accumulation still occurs, two molecules of this substrate may condense via the action of a beta-ketothiolase to form 2-methyl-3-oxovaleryl-CoA, resulting ultimately in the excretion of 2-methyl-3-hydroxy-valeric acid and 2-methyl-3-oxovaleric acids in the urine.

9. Propanoyl-CoA:(acceptor) 2,3-oxidoreductase, EC 1.3.99.3
   FAD + Propanoyl Coenzyme A → FADH2 + 2 H+ + acryloyl-CoA(4-)  (mitochondrion)
   Genes: (21497) or (21597) or (30211) or (ACTN1) or (ACTN3) or (ACVR1) or (ACVR1B)
   Note: CONFIDENCE_LEVEL: 4; NCD

10. r1154, EC 1.2.7.2
   2-Oxobutanoate + CoA + NAD+ ⇌ CO2 + NADH + Propanoyl Coenzyme A  (mitochondrion)
   Genes: (BCKDHA) and (BCKDHB) and (DLD) and (DBT)

11. Acetyl-CoA synthase (propionate), EC 6.2.1.16
   ATP + CoA + Propionate → AMP + Propanoyl Coenzyme A + Diphosphate  (cytoplasm)
   Genes: ACSS2 or AACS

12. Acetoacetate decarboxylation (irreversible), mitochondrial, EC 4.1.1.4
   Acetoacetate + H+ → Acetone + CO2  (mitochondrion)
   Note: TDV (Voet & Voet pg 581) Non-enzymatic decarboxylation; spontaneous reaction added "m" suffix - NCD

13. 3-Oxopropionyl Coenzyme A:NAD+ Oxidoreductase, EC 1.14.14.1
   2 H+ + Malonyl Coenzyme A + NADPH ⇌ 3-Oxopropionyl Coenzyme A + H2O + NADP+  (mitochondrion)

14. HMR 9804, EC 1.1.1.-
   3-Hydroxypropanoyl Coenzyme A + NADP+ ⇌ 3-Oxopropionyl Coenzyme A + H+ + NADPH  (mitochondrion)
   Genes: HSD17B14 or HSD3B7 or DHRS2 or HTATIP2 or HSD17B8 or RDH10 or MDH1B or RDH12 or CBR4 or CTBP1 or RDH13 or BDH2 or HSD11B1L or SDR9C7 or SDR16C5 or HSD11B2 or SDR42E2 or SDR42E1 or WWOX or AKR1C1 or AKR1C8 or ADH5 or AKR1B10 or HSD17B11 or AKR1C4 or AKR1B15 or RDH14

15. 3-hydroxypropanoate:NAD+ oxidoreductase beta-Alanine metabolism / Propanoate metabolism EC:1.1.1.59
   3-Hydroxypropionate + NAD+ → H+ + 3-Oxopropanoate + NADH  (mitochondrion)

16. Methylmalonate-semialdehyde dehydrogenase (acylating), EC 1.2.1.27
   CoA + 3-Oxopropanoate + NAD+ → Acetyl Coenzyme A + CO2 + NADH  (mitochondrion)
   Genes: ALDH6A1
   Note: also EC 1.2.1.18 - NCD